Bacillota_E_sp_3 (MetabioinfomicsLab/Sanguineti_2025_code): map00970
Organism: an organism or community that the file does not name
15 reactions and 13 genes.

1. L-Alanine:tRNA(Ala) ligase (AMP-forming) (rxn06300_c0), EC 6.1.1.7
   ATP + L-Alanine + tRNA(Ala) ⇌ H+ + AMP + PPi + L-Alanyl-tRNA  (cytosol)
   Genes: mca_mca_bin_173119_contig_21509_1954_8

2. L-Histidine:tRNA(His) ligase (AMP-forming) (rxn06439_c0), EC 6.1.1.21
   ATP + L-Histidine + tRNA(His) ⇌ H+ + AMP + PPi + L-Histidyl-tRNA(His)  (cytosol)
   Genes: mca_mca_bin_173119_contig_107192_1167_1

3. L-Isoleucine:tRNA(Ile) ligase (AMP-forming) (rxn06440_c0), EC 6.1.1.5
   ATP + L-Isoleucine + tRNA(Ile) → H+ + AMP + PPi + L-Isoleucyl-tRNA(Ile)  (cytosol)
   Genes: mca_mca_bin_173119_contig_29305_6464_9472

4. L-Leucine:tRNA(Leu) ligase (AMP-forming) (rxn06441_c0), EC 6.1.1.4
   ATP + L-Leucine + tRNA(Leu) ⇌ H+ + AMP + PPi + L-Leucyl-tRNA  (cytosol)
   Genes: mca_mca_bin_173119_contig_1529_3021_541

5. L-Methionine:tRNAMet ligase (AMP-forming) (rxn06443_c0), EC 6.1.1.10
   ATP + L-Methionine + tRNA(Met) ⇌ H+ + AMP + PPi + L-Methionyl-tRNA  (cytosol)
   Genes: mca_mca_bin_173119_contig_50230_106_1758

6. L-Phenylalanine:tRNA(Ala) ligase (AMP-forming) (rxn06444_c0), EC 6.1.1.20
   ATP + L-Phenylalanine + tRNA(Phe) ⇌ H+ + AMP + PPi + L-Phenylalanyl-tRNA(Phe)  (cytosol)
   Genes: mca_mca_bin_173119_contig_64145_1738_2

7. L-Proline:tRNA(Pro) ligase (AMP-forming) (rxn06445_c0), EC 6.1.1.15
   ATP + L-Proline + tRNA(Pro) ⇌ 2 H+ + AMP + PPi + L-Prolyl-tRNA(Pro)  (cytosol)
   Genes: mca_mca_bin_173119_contig_70329_22_1734

8. L-Threonine:tRNA(Thr) ligase (AMP-forming) (rxn06447_c0), EC 6.1.1.3
   ATP + L-Threonine + tRNA(Thr) ⇌ 2 H+ + AMP + PPi + L-Threonyl-tRNA(Thr)  (cytosol)
   Genes: mca_mca_bin_173119_contig_128738_192_2102

9. L-Tryptophan -tRNA(Trp) ligase (AMP-forming) (rxn06448_c0), EC 6.1.1.2
   ATP + L-Tryptophan + tRNA(Trp) → H+ + AMP + PPi + L-Tryptophanyl-tRNA(Trp)  (cytosol)
   Genes: mca_mca_bin_173119_contig_157718_1970_996

10. L-Valine:tRNAVal ligase (AMP-forming) (rxn06449_c0), EC 6.1.1.9
   ATP + L-Valine + tRNA(Val) ⇌ H+ + AMP + PPi + L-Valyl-tRNA(Val)  (cytosol)
   Genes: mca_mca_bin_173119_contig_29305_6464_9472

11. L-Aspartate:tRNA(Asp) ligase (AMP-forming) (rxn06936_c0), EC 6.1.1.12
   ATP + L-Aspartate + tRNA(Asp) ⇌ H+ + AMP + PPi + L-Aspartyl-tRNA(Asp)  (cytosol)
   Genes: mca_mca_bin_173119_contig_25580_2598_3884

12. Lysyl-tRNA synthetase (rxn08857_c0), EC 6.1.1.6
   ATP + L-Lysine + tRNA(Lys) ⇌ H+ + AMP + PPi + L-Lysine-tRNA (Lys)  (cytosol)
   Genes: mca_mca_bin_173119_contig_169033_462_1844

13. asparaginyl-tRNA synthase (glutamine-hydrolysing) (rxn90115_c0), EC 6.3.5.6
   2 H2O + ATP + Asp-tRNA(Asn) + L-Glutamine → ADP + Phosphate + 2 H+ + L-Glutamate + L-Asparagine + tRNA(Asn)  (cytosol)
   Genes: mca_mca_bin_173119_contig_50484_1699_668

14. L-Glutamate:tRNA(Glu) ligase (AMP-forming) (rxn06937_c0), EC 6.1.1.17
   ATP + L-Glutamate + tRNA-Glu → H+ + AMP + PPi + L-Glutamyl-tRNA-Glu  (cytosol)
   Genes: mca_mca_bin_173119_contig_39349_1515_2942

15. L-Asparagine:tRNA(Asn) ligase (AMP-forming) (rxn06434_c0), EC 6.1.1.22
   ATP + L-Asparagine + tRNA(Asn) ⇌ H+ + AMP + PPi + Asn-tRNA(Asn)  (cytosol)
   Genes: mca_mca_bin_173119_contig_25580_2598_3884